Pathway: Metabolic pathways - Brucella melitensis bv. 3 Ether (part 5 of 7)
KEGG pathway bmee01100
Organism: Brucella melitensis bv. 3 Ether (Prokaryotes > Bacteria > Alphaproteobacteria > Brucella)
The steps and any description are KEGG's general ones. This genome's genes are matched to them by orthology.

Further reactions
- (5S,6S)-6-Amino-5-hydroxycyclohexa-1,3-diene-1-carboxylate <=> (1R,6S)-6-Amino-5-oxocyclohex-2-ene-1-carboxylate (R09707, EC 5.3.3.17). Catalysed by trans-2,3-dihydro-3-hydroxyanthranilate isomerase: DK62_60.
- 5-Oxopentanoate <=> Glutarate. 5-Oxopentanoate + NAD+ + H2O <=> Glutarate + NADH + H+ (R02401, EC 1.2.1.20). Catalysed by succinate-semialdehyde dehydrogenase / glutarate-semialdehyde dehydrogenase: DK62_1903, DK62_2381, DK62_3028.
- (S)-2-Hydroxyglutarate <=> 2-Oxoglutarate. (S)-2-Hydroxyglutarate + Quinone <=> 2-Oxoglutarate + Hydroquinone (R12217, EC 1.1.5.13). Catalysed by (S)-2-hydroxyglutarate dehydrogenase: DK62_2448.
- Glutarate <=> Glutaryl-CoA. Glutarate + Succinyl-CoA <=> Glutaryl-CoA + Succinate (R13035, EC 2.8.3.-). Catalysed by glutaryl-CoA transferase: DK62_3169, DK62_338.
- Glutaryl-CoA <=> Crotonoyl-CoA. Glutaryl-CoA + Electron-transferring flavoprotein <=> Crotonoyl-CoA + Reduced electron-transferring flavoprotein + CO2 (R02488, EC 1.3.8.6). Catalysed by glutaryl-CoA dehydrogenase: DK62_337.
- Chorismate <=> Isochorismate (R01717, EC 5.4.4.2). Catalysed by isochorismate synthase: entC (DK62_2231).
- Delta1-Piperideine-2-carboxylate <=> L-Pipecolate. L-Pipecolate + NADP+ <=> Delta1-Piperideine-2-carboxylate + NADPH + H+ (R02203, EC 1.5.1.21). Catalysed by delta1-piperideine-2-carboxylate reductase: DK62_3156.
- L-Pipecolate <=> (S)-2,3,4,5-Tetrahydropyridine-2-carboxylate. (S)-2,3,4,5-Tetrahydropyridine-2-carboxylate <=> L-Pipecolate (R08414). Catalysed by L-pipecolate oxidase: DK62_2549.
- L-2-Aminoadipate 6-semialdehyde <=> L-2-Aminoadipate (R13037). Catalysed by L-aminoadipate-semialdehyde dehydrogenase: DK62_2546.
- Hydroxypyruvate <=> D-Glycerate. D-Glycerate + NAD+ <=> Hydroxypyruvate + NADH + H+ (R01388, EC 1.1.1.26, 1.1.1.81). Catalysed by glyoxylate reductase: DK62_1410; glyoxylate/hydroxypyruvate reductase: DK62_1397.
- D-Glycerate <=> 2-Phospho-D-glycerate. D-Glycerate + ATP <=> 2-Phospho-D-glycerate + ADP (R08572, EC 2.7.1.165). Catalysed by glycerate 2-kinase: DK62_1031.
- 2-Phosphoglycolate <=> Glycolate. 2-Phosphoglycolate + H2O <=> Glycolate + Orthophosphate (R01334, EC 3.1.3.18). Catalysed by phosphoglycolate phosphatase: DK62_1093, gph (DK62_415), DK62_421.
- Glycolate + Oxygen <=> Glyoxylate + Hydrogen peroxide (R00475, EC 1.1.3.15). Catalysed by glycolate dehydrogenase FAD-linked subunit: DK62_3213; glycolate dehydrogenase FAD-binding subunit: DK62_3212; glycolate dehydrogenase iron-sulfur subunit: DK62_3211.
- Hydroxypyruvate <=> D-Glycerate. D-Glycerate + NADP+ <=> Hydroxypyruvate + NADPH + H+ (R01392, EC 1.1.1.79, 1.1.1.81). Catalysed by glyoxylate/hydroxypyruvate reductase: DK62_1397.
- D-Ribulose 1-phosphate <=> Glycerone phosphate. D-Ribulose 1-phosphate <=> Glycerone phosphate + Glycolaldehyde (R12696, EC 4.1.2.17). Catalysed by L-fuculose-phosphate aldolase: DK62_2345.
- 1-Deoxy-D-xylulose 5-phosphate + Iminoglycine + Thiocarboxy-[sulfur-carrier protein] <=> 2-[(2R,5Z)-2-Carboxy-4-methylthiazol-5(2H)-ylidene]ethyl phosphate. 1-Deoxy-D-xylulose 5-phosphate + Iminoglycine + Thiocarboxy-[sulfur-carrier protein] <=> 2-[(2R,5Z)-2-Carboxy-4-methylthiazol-5(2H)-ylidene]ethyl phosphate + Sulfur-carrier protein + 2 H2O (R10247, EC 2.8.1.10). Catalysed by thiazole synthase: DK62_1201.
- 4-Amino-5-hydroxymethyl-2-methylpyrimidine diphosphate + 2-(2-Carboxy-4-methylthiazol-5-yl)ethyl phosphate <=> Thiamin monophosphate. 4-Amino-5-hydroxymethyl-2-methylpyrimidine diphosphate + 2-(2-Carboxy-4-methylthiazol-5-yl)ethyl phosphate <=> Thiamin monophosphate + Diphosphate + CO2 (R10712, EC 2.5.1.3). Catalysed by thiamine-phosphate pyrophosphorylase: thiE, DK62_1841.
- Demethylmenaquinol <=> Menaquinol. Demethylmenaquinol + S-Adenosyl-L-methionine <=> Menaquinol + S-Adenosyl-L-homocysteine (R09736, EC 2.1.1.163). Catalysed by demethylmenaquinone methyltransferase / 2-methoxy-6-polyprenyl-1,4-benzoquinol methylase: DK62_2390.
- 2-Polyprenyl-6-methoxyphenol <=> 2-Methoxy-6-all-trans-polyprenyl-1,4-benzoquinol. 2-Polyprenyl-6-methoxyphenol + Oxygen <=> 2-Methoxy-6-all-trans-polyprenyl-1,4-benzoquinol + H2O (R12658, EC 1.14.13.-). Catalysed by 2-octaprenyl-6-methoxyphenol hydroxylase: DK62_1673, DK62_2860.
- D-Xylulose <=> D-Xylulose 5-phosphate. ATP + D-Xylulose <=> ADP + D-Xylulose 5-phosphate (R01639, EC 2.7.1.17). Catalysed by xylulokinase: xylB (DK62_856).
- trans-Cinnamate <=> cis-3-(3-Carboxyethenyl)-3,5-cyclohexadiene-1,2-diol. trans-Cinnamate + Oxygen + NADH + H+ <=> cis-3-(3-Carboxyethenyl)-3,5-cyclohexadiene-1,2-diol + NAD+ (R06783, EC 1.14.12.19). Catalysed by 3-phenylpropionate/trans-cinnamate dioxygenase ferredoxin reductase component: thcD (DK62_2713).
- 5-Carboxy-2-pentenoyl-CoA <=> (3S)-3-Hydroxyadipyl-CoA. 5-Carboxy-2-pentenoyl-CoA + H2O <=> (3S)-3-Hydroxyadipyl-CoA (R06942, EC 4.2.1.17). Catalysed by enoyl-CoA hydratase: DK62_1403, DK62_2370, DK62_3173; 3-hydroxyacyl-CoA dehydrogenase / enoyl-CoA hydratase / 3-hydroxybutyryl-CoA epimerase: DK62_2654.
- (3S)-3-Hydroxyadipyl-CoA <=> 3-Oxoadipyl-CoA. (3S)-3-Hydroxyadipyl-CoA + NAD+ <=> 3-Oxoadipyl-CoA + NADH + H+ (R06941, EC 1.1.1.157, 1.1.1.35). Catalysed by 3-hydroxybutyryl-CoA dehydrogenase: DK62_1612, DK62_2371, DK62_3171; 3-hydroxyacyl-CoA dehydrogenase / enoyl-CoA hydratase / 3-hydroxybutyryl-CoA epimerase: DK62_2654.
- Coproporphyrin III <=> Fe-coproporphyrin III. Fe-coproporphyrin III + 2 H+ <=> Coproporphyrin III + Fe2+ (R11329, EC 4.99.1.9). Catalysed by protoporphyrin/coproporphyrin ferrochelatase: hemH.
- Nicotinate D-ribonucleotide <=> Deamino-NAD+. ATP + Nicotinate D-ribonucleotide <=> Diphosphate + Deamino-NAD+ (R03005, EC 2.7.7.18). Catalysed by nicotinate-nucleotide adenylyltransferase: nadD (DK62_1726).
- Deamino-NAD+ <=> NAD+. ATP + Deamino-NAD+ + Ammonia <=> AMP + Diphosphate + NAD+ (R00189, EC 6.3.1.5). Catalysed by NAD+ synthase: nadE (DK62_409).
- Glycine <=> Iminoglycine. Glycine + Oxygen <=> Iminoglycine + Hydrogen peroxide (R07463, EC 1.4.3.19). Catalysed by glycine oxidase: thiO (DK62_1199).
- Oxaloacetate <=> L-Aspartate. L-Aspartate + 2-Oxoglutarate <=> Oxaloacetate + L-Glutamate (R00355, EC 2.6.1.1). Catalysed by aspartate aminotransferase: DK62_2039.
- Glycine <=> 5-Aminolevulinate. Succinyl-CoA + Glycine <=> 5-Aminolevulinate + CoA + CO2 (R00830, EC 2.3.1.37). Catalysed by 5-aminolevulinate synthase: hemA (DK62_1065).
- Sirohydrochlorin <=> Siroheme. Siroheme + 2 H+ <=> Fe2+ + Sirohydrochlorin (R02864, EC 4.99.1.4). Catalysed by uroporphyrin-III C-methyltransferase / precorrin-2 dehydrogenase / sirohydrochlorin ferrochelatase: cobA.
- Anthraniloyl-CoA <=> 2-Methylquinolin-4-ol. Anthraniloyl-CoA + 2 Malonyl-CoA <=> 2-Methylquinolin-4-ol + 3 CO2 + 3 CoA (R12049, EC 2.3.1.-). Catalysed by acyl carrier protein: acpP (DK62_941).
- Indoleglycerol phosphate <=> Indole. Indoleglycerol phosphate <=> Indole + D-Glyceraldehyde 3-phosphate (R02340, EC 4.2.1.20). Catalysed by tryptophan synthase alpha chain: trpA; tryptophan synthase beta chain: trpB.
- Acetate <=> Acetyl phosphate. ATP + Acetate <=> ADP + Acetyl phosphate (R00315, EC 2.7.2.1). Catalysed by acetate kinase: ackA (DK62_3040).
- Acetate <=> Acetyl-CoA. ATP + Acetate + CoA <=> AMP + Diphosphate + Acetyl-CoA (R00235, EC 6.2.1.1). Catalysed by acetyl-CoA synthetase: acs (DK62_1754), DK62_2974.
- 5,10-Methylenetetrahydrofolate <=> 5-Methyltetrahydrofolate. 5-Methyltetrahydrofolate + NAD+ <=> 5,10-Methylenetetrahydrofolate + NADH + H+ (R07168, EC 1.5.1.54). Catalysed by methylenetetrahydrofolate reductase (NADH): metF (DK62_2080).
- Thiamin monophosphate <=> Thiamine. Thiamin monophosphate + H2O <=> Thiamine + Orthophosphate (R02135, EC 3.1.3.1). Catalysed by alkaline phosphatase: DK62_223.
- Thiamine <=> Thiamin diphosphate. ATP + Thiamine <=> AMP + Thiamin diphosphate (R00619, EC 2.7.6.2). Catalysed by thiamine pyrophosphokinase: DK62_1799.
- 2-trans,6-trans-Farnesal <=> Farnesoic acid. 2-trans,6-trans-Farnesal + NAD+ + H2O <=> Farnesoic acid + NADH + H+ (R08146, EC 1.2.1.3). Catalysed by aldehyde dehydrogenase (NAD+): DK62_2398, DK62_2439, aldA.
- 5-Hydroxyisourate <=> 5-Hydroxy-2-oxo-4-ureido-2,5-dihydro-1H-imidazole-5-carboxylate. 5-Hydroxyisourate + H2O <=> 5-Hydroxy-2-oxo-4-ureido-2,5-dihydro-1H-imidazole-5-carboxylate (R06601, EC 3.5.2.17). Catalysed by 5-hydroxyisourate hydrolase: uraH (DK62_894).
- (S)-Allantoin <=> Allantoate. (S)-Allantoin + H2O <=> Allantoate (R02425, EC 3.5.2.5). Catalysed by allantoinase: uraD (DK62_1040).
- S-Adenosyl-L-homocysteine <=> S-Ribosyl-L-homocysteine. S-Adenosyl-L-homocysteine + H2O <=> S-Ribosyl-L-homocysteine + Adenine (R00194, EC 3.2.2.9). Catalysed by adenosylhomocysteine nucleosidase: DK62_3047.
- 7,8-Dihydroneopterin 3'-triphosphate <=> 6-Pyruvoyltetrahydropterin. 7,8-Dihydroneopterin 3'-triphosphate <=> 6-Pyruvoyltetrahydropterin + Triphosphate (R04286, EC 4.2.3.12). Catalysed by 6-pyruvoyltetrahydropterin/6-carboxytetrahydropterin synthase: queD.
- N-Acetyl-D-mannosamine <=> N-Acetyl-D-mannosamine 6-phosphate. ATP + N-Acetyl-D-mannosamine <=> ADP + N-Acetyl-D-mannosamine 6-phosphate (R02705, EC 2.7.1.60). Catalysed by N-acetylmannosamine-6-phosphate 2-epimerase / N-acetylmannosamine kinase: DK62_3016.
- Ammonia <=> L-Glutamine. ATP + L-Glutamate + Ammonia <=> ADP + Orthophosphate + L-Glutamine (R00253, EC 6.3.1.2). Catalysed by glutamine synthetase: DK62_2680, DK62_2710, glnA (DK62_419).
- (2R)-3-Sulfolactate <=> 3-Sulfopyruvate. (2R)-3-Sulfolactate + NAD+ <=> 3-Sulfopyruvate + NADH + H+ (R07136, EC 1.1.1.37). Catalysed by malate dehydrogenase: mdh.
- L-Tyrosine <=> 3-(4-Hydroxyphenyl)pyruvate. L-Tyrosine + 2-Oxoglutarate <=> 3-(4-Hydroxyphenyl)pyruvate + L-Glutamate (R00734, EC 2.6.1.1, 2.6.1.9). Catalysed by aspartate aminotransferase: DK62_2039; histidinol-phosphate aminotransferase: hisC, DK62_765.
- Propanoyl-CoA <=> Propenoyl-CoA. Electron-transferring flavoprotein + Propanoyl-CoA <=> Reduced electron-transferring flavoprotein + Propenoyl-CoA (R04432, EC 1.3.8.1). Catalysed by butyryl-CoA dehydrogenase: DK62_2978.
- 3-Oxopropanoate <=> Acetyl-CoA. 3-Oxopropanoate + CoA + NAD+ <=> Acetyl-CoA + CO2 + NADH + H+ (R00705, EC 1.2.1.18, 1.2.1.27). Catalysed by malonate-semialdehyde dehydrogenase (acetylating) / methylmalonate-semialdehyde dehydrogenase: mmsA (DK62_1736).
- 3-Oxopropanoate <=> Acetyl-CoA. 3-Oxopropanoate + CoA + NADP+ <=> Acetyl-CoA + CO2 + NADPH + H+ (R00706, EC 1.2.1.18). Catalysed by malonate-semialdehyde dehydrogenase (acetylating) / methylmalonate-semialdehyde dehydrogenase: mmsA.
- 2-Hydroxy-5-carboxymethylmuconate semialdehyde <=> 5-Carboxymethyl-2-hydroxymuconate. 2-Hydroxy-5-carboxymethylmuconate semialdehyde + NAD+ + H2O <=> 5-Carboxymethyl-2-hydroxymuconate + NADH + H+ (R04418, EC 1.2.1.60). Catalysed by 5-carboxymethyl-2-hydroxymuconic-semialdehyde dehydrogenase: hpaE (DK62_2289).
- 5-Carboxymethyl-2-hydroxymuconate <=> 5-Carboxy-2-oxohept-3-enedioate (R04379, EC 5.3.3.10). Catalysed by 5-carboxymethyl-2-hydroxymuconate isomerase: DK62_2288.
- D-Galacturonate <=> D-Tagaturonate (R01983, EC 5.3.1.12). Catalysed by glucuronate isomerase: uxaC.
- Acetoacetate <=> (R)-3-Hydroxybutanoate. (R)-3-Hydroxybutanoate + NAD+ <=> Acetoacetate + NADH + H+ (R01361, EC 1.1.1.30). Catalysed by 3-hydroxybutyrate dehydrogenase: DK62_1782.
- 1-Dephospho-KDO2-lipid A <=> 1-PEtN-KDO2-lipid A. Phosphatidylethanolamine + 1-Dephospho-KDO2-lipid A <=> Diacylglycerol + 1-PEtN-KDO2-lipid A (R12202, EC 2.7.8.43). Catalysed by lipid A ethanolaminephosphotransferase: DK62_1630.
- 3-Aminopropanal <=> beta-Alanine. 3-Aminopropanal + NAD+ + H2O <=> beta-Alanine + NADH + H+ (R00904, EC 1.2.1.3). Catalysed by aldehyde dehydrogenase (NAD+): DK62_2398, DK62_2439, aldA.
- 8-Amino-7-(carboxyamino)nonanoate <=> Dethiobiotin. 8-Amino-7-(carboxyamino)nonanoate + ATP <=> Dethiobiotin + ADP + Orthophosphate (R12934, EC 6.3.3.3). Catalysed by dethiobiotin synthetase: bioD.
- D-Glucose 1-phosphate <=> CDP-glucose. CTP + D-Glucose 1-phosphate <=> Diphosphate + CDP-glucose (R00956, EC 2.7.7.33). Catalysed by glucose-1-phosphate cytidylyltransferase: DK62_2986.
- UDP-2-acetamido-2-deoxy-alpha-D-ribo-hex-3-uluronate <=> UDP-2-acetamido-3-amino-2,3-dideoxy-alpha-D-glucuronate. UDP-2-acetamido-2-deoxy-alpha-D-ribo-hex-3-uluronate + L-Glutamate <=> UDP-2-acetamido-3-amino-2,3-dideoxy-alpha-D-glucuronate + 2-Oxoglutarate (R10141, EC 2.6.1.98). Catalysed by UDP-2-acetamido-2-deoxy-ribo-hexuluronate aminotransferase: DK62_1944.
- Decaprenol phosphate + UDP-N-acetyl-D-glucosamine <=> GlcNAc-pyrophosphoryldecaprenol. UDP-N-acetyl-D-glucosamine + Decaprenol phosphate <=> UMP + GlcNAc-pyrophosphoryldecaprenol (R12075, EC 2.7.8.35). Catalysed by UDP-GlcNAc:undecaprenyl-phosphate/decaprenyl-phosphate GlcNAc-1-phosphate transferase: DK62_2998.
- 1D-myo-Inositol 3-phosphate <=> myo-Inositol. 1D-myo-Inositol 3-phosphate + H2O <=> myo-Inositol + Orthophosphate (R01187, EC 3.1.3.25). Catalysed by myo-inositol-1(or 4)-monophosphatase: suhB (DK62_1838), DK62_2723, DK62_3184.
- Agmatine <=> Putrescine. Agmatine + H2O <=> Putrescine + Urea (R01157, EC 3.5.3.11). Catalysed by agmatinase: DK62_1622, speB (DK62_620).
- N4-Acetylaminobutanal <=> 4-Acetamidobutanoate. N4-Acetylaminobutanal + NAD+ + H2O <=> 4-Acetamidobutanoate + NADH + H+ (R05050, EC 1.2.1.3). Catalysed by aldehyde dehydrogenase (NAD+): DK62_2398, DK62_2439, aldA.
- 6-Phospho-D-gluconate <=> 2-Dehydro-3-deoxy-6-phospho-D-gluconate. 6-Phospho-D-gluconate <=> 2-Dehydro-3-deoxy-6-phospho-D-gluconate + H2O (R02036, EC 4.2.1.12). Catalysed by phosphogluconate dehydratase: edd (DK62_2668).
- 2-Oxo-2,3-dihydrofuran-5-acetate <=> 3-Oxoadipate. 2-Oxo-2,3-dihydrofuran-5-acetate + H2O <=> 3-Oxoadipate (R02991, EC 3.1.1.24). Catalysed by 3-oxoadipate enol-lactonase: pcaD (DK62_2790).
- 1-Acyl-sn-glycerol 3-phosphate <=> Phosphatidate. Phosphatidate + CoA <=> 1-Acyl-sn-glycerol 3-phosphate + Acyl-CoA (R02241, EC 2.3.1.51). Catalysed by 1-acyl-sn-glycerol-3-phosphate acyltransferase: DK62_1587.
- dTDP-4-oxo-6-deoxy-D-glucose <=> dTDP-4-dehydro-beta-L-rhamnose (R06514, EC 5.1.3.13). Catalysed by dTDP-4-dehydrorhamnose 3,5-epimerase: rfbC (DK62_2989).
- (S)-1-Pyrroline-5-carboxylate <=> L-Proline. L-Proline + NAD+ <=> (S)-1-Pyrroline-5-carboxylate + NADH + H+ (R01248, EC 1.5.1.2). Catalysed by pyrroline-5-carboxylate reductase: proC.
- 3-(Methylthio)propanoyl-CoA <=> 3-(Methylthio)acryloyl-CoA. 3-(Methylthio)propanoyl-CoA + Acceptor <=> 3-(Methylthio)acryloyl-CoA + Reduced acceptor (R11130, EC 1.3.99.41). Catalysed by 3-(methylsulfanyl)propanoyl-CoA dehydrogenase: DK62_2652, DK62_985.
- Prephenate <=> 3-(4-Hydroxyphenyl)pyruvate. Prephenate + NAD+ <=> 3-(4-Hydroxyphenyl)pyruvate + CO2 + NADH + H+ (R01728, EC 1.3.1.12). Catalysed by cyclohexadieny/prephenate dehydrogenase: DK62_1592.
- L-Arogenate <=> L-Tyrosine. L-Arogenate + NAD+ <=> L-Tyrosine + CO2 + NADH + H+ (R00732, EC 1.3.1.43). Catalysed by cyclohexadieny/prephenate dehydrogenase: DK62_1592.
- L-Arogenate <=> L-Phenylalanine. L-Arogenate <=> L-Phenylalanine + H2O + CO2 (R00691, EC 4.2.1.51). Catalysed by prephenate dehydratase: DK62_1365.
- GDP-4-amino-4,6-dideoxy-alpha-D-mannose <=> GDP-N-formyl-alpha-D-perosamine. 10-Formyltetrahydrofolate + GDP-4-amino-4,6-dideoxy-alpha-D-mannose <=> Tetrahydrofolate + GDP-N-formyl-alpha-D-perosamine (R12790, EC 2.1.2.14). Catalysed by GDP-perosamine N-formyltransferase: DK62_884.
- Betaine aldehyde <=> Betaine. Betaine aldehyde + NAD+ + H2O <=> Betaine + NADH + 2 H+ (R02565, EC 1.2.1.8). Catalysed by betaine-aldehyde dehydrogenase: betB (DK62_853).
- Betaine aldehyde <=> Betaine. Betaine aldehyde + NADP+ + H2O <=> Betaine + NADPH + 2 H+ (R02566, EC 1.2.1.8). Catalysed by betaine-aldehyde dehydrogenase: betB.
- Nitrate <=> Nitrite. Nitrate + Hydroquinone <=> Nitrite + Quinone + H2O (R09497, EC 1.7.5.1). Catalysed by nitrate reductase / nitrite oxidoreductase, alpha subunit: DK62_3102; nitrate reductase / nitrite oxidoreductase, beta subunit: narH; nitrate reductase gamma subunit: narI.
- D-Glucose 1-phosphate <=> D-Glucose 6-phosphate (R08639, EC 5.4.2.2). Catalysed by phosphoglucomutase: pgm.
- Thiosulfate <=> Tetrathionate. 2 Thiosulfate + 2 Ferricytochrome c <=> Tetrathionate + 2 Ferrocytochrome c (R00029, EC 1.8.2.2). Catalysed by thiosulfate dehydrogenase: DK62_3055.
- GDP-4-dehydro-6-deoxy-D-mannose <=> GDP-L-fucose. GDP-L-fucose + NADP+ <=> GDP-4-dehydro-6-deoxy-D-mannose + NADPH + H+ (R05692, EC 1.1.1.271). Catalysed by GDP-L-fucose synthase: ger1 (DK62_3008).
- Hexadecanoic acid <=> Palmitoyl-CoA. ATP + Hexadecanoic acid + CoA <=> AMP + Palmitoyl-CoA + Diphosphate (R01280, EC 6.2.1.3). Catalysed by long-chain-fatty-acid---CoA ligase: DK62_1092.
- Ubiquinone + NADH + H+ => Ubiquinol + NAD+. Ubiquinone + NADH + H+ + 4 H+ <=> Ubiquinol + NAD+ + 4 H+ (R11945, EC 7.1.1.2). Catalysed by NADH-quinone oxidoreductase subunit A: DK62_604; NADH-quinone oxidoreductase subunit B: DK62_603; NADH-quinone oxidoreductase subunit C: nqo5 (DK62_602); NADH-quinone oxidoreductase subunit D: nuoD (DK62_601); NADH-quinone oxidoreductase subunit E: nuoE (DK62_600); NADH-quinone oxidoreductase subunit F: nuoF (DK62_599); NADH-quinone oxidoreductase subunit G: nuoG (DK62_598); NADH-quinone oxidoreductase subunit H: DK62_597; NADH-quinone oxidoreductase subunit I: DK62_596; NADH-quinone oxidoreductase subunit J: DK62_595; NADH-quinone oxidoreductase subunit K: DK62_594; NADH-quinone oxidoreductase subunit L: DK62_593; NADH-quinone oxidoreductase subunit M: DK62_592; NADH-quinone oxidoreductase subunit N: DK62_591.
- D-Ribose 5-phosphate <=> 5-Phospho-alpha-D-ribose 1-diphosphate. ATP + D-Ribose 5-phosphate <=> AMP + 5-Phospho-alpha-D-ribose 1-diphosphate (R01049, EC 2.7.6.1). Catalysed by ribose-phosphate pyrophosphokinase: prs (DK62_2006).
- 2-Oxoadipate <=> Glutaryl-CoA. 2-Oxoadipate + CoA + NAD+ <=> Glutaryl-CoA + CO2 + NADH + H+ (R01933, EC 1.2.1.-). Catalysed by dihydrolipoyl dehydrogenase: lpdA; 2-oxoglutarate dehydrogenase E2 component (dihydrolipoamide succinyltransferase): sucB.
- Malonyl-[acyl-carrier protein] + Hexadecanoyl-[acp] <=> 3-Oxostearoyl-[acp]. Hexadecanoyl-[acp] + Malonyl-[acyl-carrier protein] <=> 3-Oxostearoyl-[acp] + Acyl-carrier protein + CO2 (R07762, EC 2.3.1.179, 2.3.1.41). Catalysed by 3-oxoacyl-[acyl-carrier-protein] synthase I: DK62_1416; 3-oxoacyl-[acyl-carrier-protein] synthase II: DK62_557, DK62_558, fabF.
- 3-Oxostearoyl-[acp] <=> (3R)-3-Hydroxyoctadecanoyl-[acyl-carrier protein]. 3-Oxostearoyl-[acp] + NADPH + H+ <=> (3R)-3-Hydroxyoctadecanoyl-[acyl-carrier protein] + NADP+ (R07763, EC 1.1.1.100). Catalysed by 3-oxoacyl-[acyl-carrier protein] reductase: DK62_2217, DK62_2440, DK62_2671, DK62_3031, fabG.
- (3R)-3-Hydroxyoctadecanoyl-[acyl-carrier protein] <=> (2E)-Octadecenoyl-[acp]. (3R)-3-Hydroxyoctadecanoyl-[acyl-carrier protein] <=> (2E)-Octadecenoyl-[acp] + H2O (R07764, EC 2.3.1.-, 4.2.1.-). Catalysed by 3-hydroxyacyl-[acyl-carrier-protein] dehydratase: fabZ.
- (2E)-Octadecenoyl-[acp] <=> Octadecanoyl-[acyl-carrier protein]. (2E)-Octadecenoyl-[acp] + NADH + H+ <=> Octadecanoyl-[acyl-carrier protein] + NAD+ (R07765, EC 1.3.1.9). Catalysed by enoyl-[acyl-carrier protein] reductase I: DK62_1417, DK62_977.
- Retinol <=> Retinal. Retinol + NAD+ <=> Retinal + NADH + H+ (R02124, EC 1.1.1.1). Catalysed by alcohol dehydrogenase: DK62_2709, DK62_559; S-(hydroxymethyl)glutathione dehydrogenase / alcohol dehydrogenase: DK62_1280; alcohol dehydrogenase, propanol-preferring: DK62_1212, DK62_363.
- CoA <=> Acyl-carrier protein. CoA + Apo-[acyl-carrier protein] <=> Adenosine 3',5'-bisphosphate + Acyl-carrier protein (R01625, EC 2.7.8.7). Catalysed by holo-[acyl-carrier protein] synthase: acpS (DK62_745); enterobactin synthetase component D / holo-[acyl-carrier protein] synthase: DK62_2236.
- Pantetheine 4'-phosphate <=> Dephospho-CoA. Dephospho-CoA + H2O <=> Pantetheine 4'-phosphate + AMP (R03036, EC 3.6.1.9). Catalysed by nucleoside triphosphate diphosphatase: DK62_358.
- Acetoacetyl-CoA <=> (S)-3-Hydroxybutanoyl-CoA. (S)-3-Hydroxybutanoyl-CoA + NADP+ <=> Acetoacetyl-CoA + NADPH + H+ (R01976, EC 1.1.1.157). Catalysed by 3-hydroxybutyryl-CoA dehydrogenase: DK62_1612, DK62_2371, DK62_3171.
- (S)-3-Hydroxybutanoyl-CoA <=> (R)-3-Hydroxybutanoyl-CoA (R03276, EC 5.1.2.3). Catalysed by 3-hydroxyacyl-CoA dehydrogenase / enoyl-CoA hydratase / 3-hydroxybutyryl-CoA epimerase: DK62_2654.
- 3-Oxopropanoate <=> beta-Alanine. L-Alanine + 3-Oxopropanoate <=> Pyruvate + beta-Alanine (R00907, EC 2.6.1.18). Catalysed by beta-alanine--pyruvate transaminase: DK62_2529.
- Propanoyl-CoA <=> Enzyme N6-(S-propyldihydrolipoyl)lysine. Propanoyl-CoA + Enzyme N6-(dihydrolipoyl)lysine <=> CoA + Enzyme N6-(S-propyldihydrolipoyl)lysine (R10998, EC 2.3.1.168). Catalysed by 2-oxoisovalerate dehydrogenase E2 component (dihydrolipoyl transacylase): bkdB.
- Fumarate <=> L-Aspartate. L-Aspartate <=> Fumarate + Ammonia (R00490, EC 4.3.1.1). Catalysed by aspartate ammonia-lyase: DK62_1621.
- L-Glutamate <=> L-Glutamine. L-Glutamine + H2O <=> L-Glutamate + Ammonia (R00256, EC 3.5.1.2, 6.3.5.5). Catalysed by glutaminase: glsA1 (DK62_3066); carbamoyl-phosphate synthase large subunit: carB; carbamoyl-phosphate synthase small subunit: carA; phosphoribosylformylglycinamidine synthase subunit PurQ / glutaminase: purQ.
- L-Glutamate <=> D-Glutamate (R00260, EC 5.1.1.3). Catalysed by glutamate racemase: murI (DK62_229).
- 2-Oxoglutarate <=> L-Glutamate. 2 L-Glutamate + NADP+ <=> L-Glutamine + 2-Oxoglutarate + NADPH + H+ (R00114, EC 1.4.1.13). Catalysed by glutamate synthase (NADPH) large chain: DK62_2197; glutamate synthase (NADPH) small chain: gltD.
- L-Glutamate <=> (S)-1-Pyrroline-5-carboxylate. (S)-1-Pyrroline-5-carboxylate + NAD+ + 2 H2O <=> L-Glutamate + NADH + H+ (R00707, EC 1.2.1.88). Catalysed by RHH-type transcriptional regulator, proline utilization regulon repressor / proline dehydrogenase / delta 1-pyrroline-5-carboxylate dehydrogenase: DK62_2719.
- 2-Oxoglutarate <=> L-Glutamate. L-Glutamate + NAD+ + H2O <=> 2-Oxoglutarate + Ammonia + NADH + H+ (R00243, EC 1.4.1.2). Catalysed by glutamate dehydrogenase: DK62_1747.
- Glyoxylate <=> Glycolate. Glycolate + NADP+ <=> Glyoxylate + NADPH + H+ (R00465, EC 1.1.1.79). Catalysed by glyoxylate/hydroxypyruvate reductase: DK62_1397.
- (4R)-4-Hydroxy-2-oxoglutarate <=> L-erythro-4-Hydroxyglutamate. L-erythro-4-Hydroxyglutamate + 2-Oxoglutarate <=> (4R)-4-Hydroxy-2-oxoglutarate + L-Glutamate (R05052, EC 2.6.1.1). Catalysed by aspartate aminotransferase: DK62_2039.
- L-erythro-4-Hydroxyglutamate <=> L-1-Pyrroline-3-hydroxy-5-carboxylate. L-1-Pyrroline-3-hydroxy-5-carboxylate + NAD+ + 2 H2O <=> L-erythro-4-Hydroxyglutamate + NADH + H+ (R04444, EC 1.2.1.88). Catalysed by RHH-type transcriptional regulator, proline utilization regulon repressor / proline dehydrogenase / delta 1-pyrroline-5-carboxylate dehydrogenase: DK62_2719.
- L-erythro-4-Hydroxyglutamate <=> L-1-Pyrroline-3-hydroxy-5-carboxylate. L-1-Pyrroline-3-hydroxy-5-carboxylate + NADP+ + 2 H2O <=> L-erythro-4-Hydroxyglutamate + NADPH + H+ (R04445, EC 1.2.1.88). Catalysed by RHH-type transcriptional regulator, proline utilization regulon repressor / proline dehydrogenase / delta 1-pyrroline-5-carboxylate dehydrogenase: DK62_2719.
- L-erythro-4-Hydroxyglutamate <=> L-4-Hydroxyglutamate semialdehyde. L-erythro-4-Hydroxyglutamate + NADH + H+ <=> L-4-Hydroxyglutamate semialdehyde + NAD+ + H2O (R05051, EC 1.2.1.88). Catalysed by RHH-type transcriptional regulator, proline utilization regulon repressor / proline dehydrogenase / delta 1-pyrroline-5-carboxylate dehydrogenase: DK62_2719.
- (4R)-4-Hydroxy-2-oxoglutarate <=> L-erythro-4-Hydroxyglutamate. D-Aspartate + (4R)-4-Hydroxy-2-oxoglutarate <=> Oxaloacetate + L-erythro-4-Hydroxyglutamate (R05053, EC 2.6.1.21). Catalysed by D-alanine transaminase: DK62_2521.
- Glyoxylate <=> Glycolate. Glycolate + Acceptor <=> Glyoxylate + Reduced acceptor (R00476, EC 1.1.99.14). Catalysed by glycolate dehydrogenase FAD-linked subunit: DK62_3213; glycolate dehydrogenase FAD-binding subunit: DK62_3212; glycolate dehydrogenase iron-sulfur subunit: DK62_3211.
- Pyridoxine <=> Pyridoxine phosphate. ATP + Pyridoxine <=> ADP + Pyridoxine phosphate (R01909, EC 2.7.1.35). Catalysed by pyridoxine kinase: DK62_1738.
- Glycine <=> L-Threonine. L-Threonine <=> Glycine + Acetaldehyde (R00751, EC 4.1.2.48). Catalysed by threonine aldolase: psald (DK62_2198).
- Pyruvate <=> (S)-Lactate. (S)-Lactate + 2 Ferricytochrome c <=> Pyruvate + 2 Ferrocytochrome c + 2 H+ (R00196, EC 1.1.2.3). Catalysed by L-lactate dehydrogenase (cytochrome): DK62_2535.
- Acetate <=> Acetyl adenylate. ATP + Acetate <=> Diphosphate + Acetyl adenylate (R00316, EC 6.2.1.1). Catalysed by acetyl-CoA synthetase: acs, DK62_2974.
- Acetyl adenylate <=> Acetyl-CoA. Acetyl adenylate + CoA <=> AMP + Acetyl-CoA (R00236, EC 6.2.1.1). Catalysed by acetyl-CoA synthetase: acs, DK62_2974.
- Acetaldehyde <=> Acetate. Acetaldehyde + NAD+ + H2O <=> Acetate + NADH + H+ (R00710, EC 1.2.1.3). Catalysed by aldehyde dehydrogenase (NAD+): DK62_2398, DK62_2439, aldA.
- Acetaldehyde <=> Acetate. Acetaldehyde + NADP+ + H2O <=> Acetate + NADPH + H+ (R00711, EC 1.2.1.-). Catalysed by aldehyde dehydrogenase: acoD (DK62_1213).
- alpha-D-Ribose 1-methylphosphonate 5-triphosphate <=> alpha-D-Ribose 1-methylphosphonate 5-phosphate. alpha-D-Ribose 1-methylphosphonate 5-triphosphate + H2O <=> alpha-D-Ribose 1-methylphosphonate 5-phosphate + Diphosphate (R10186, EC 3.6.1.63). Catalysed by alpha-D-ribose 1-methylphosphonate 5-triphosphate diphosphatase: phnM (DK62_550).
- alpha-D-Ribose 1,2-cyclic phosphate 5-phosphate <=> D-Ribose 1,5-bisphosphate. alpha-D-Ribose 1,2-cyclic phosphate 5-phosphate + H2O <=> D-Ribose 1,5-bisphosphate (R10205, EC 3.1.4.55). Catalysed by phosphoribosyl 1,2-cyclic phosphate phosphodiesterase: DK62_425.
- D-Ribose 1,5-bisphosphate <=> 5-Phospho-alpha-D-ribose 1-diphosphate. D-Ribose 1,5-bisphosphate + ATP <=> 5-Phospho-alpha-D-ribose 1-diphosphate + ADP (R06836, EC 2.7.4.23). Catalysed by ribose 1,5-bisphosphokinase: phnN (DK62_321).
- (S)-Lactate <=> Lactoyl-CoA. Lactoyl-CoA + Propanoate <=> (S)-Lactate + Propanoyl-CoA (R01449, EC 2.8.3.1). Catalysed by propionate CoA-transferase: DK62_1535.
- Pyruvate <=> (R)-Lactate. (R)-Lactate + 2 Ferricytochrome c <=> Pyruvate + 2 Ferrocytochrome c + 2 H+ (R00197, EC 1.1.2.4). Catalysed by D-lactate dehydrogenase (cytochrome): DK62_29.
- Pyruvate <=> Acetyl-CoA. Pyruvate + CoA + NAD+ <=> Acetyl-CoA + CO2 + NADH + H+ (R00209, EC 1.2.1.104). Catalysed by pyruvate dehydrogenase E1 component subunit alpha: pdhA (DK62_294); pyruvate dehydrogenase E1 component subunit beta: DK62_295; dihydrolipoyl dehydrogenase: lpdA; pyruvate dehydrogenase E2 component (dihydrolipoyllysine-residue acetyltransferase): DK62_2214, DK62_296.
- Pyruvate <=> L-Cysteine. L-Cysteine + H2O <=> Hydrogen sulfide + Pyruvate + Ammonia (R00782, EC 4.4.1.13). Catalysed by cysteine-S-conjugate beta-lyase: metC.
- L-Cystine <=> Thiocysteine. L-Cystine + H2O <=> Pyruvate + Ammonia + Thiocysteine (R02408, EC 4.4.1.13). Catalysed by cysteine-S-conjugate beta-lyase: metC.
- L-Cysteate <=> 3-Sulfopyruvate. L-Cysteate + 2-Oxoglutarate <=> 3-Sulfopyruvate + L-Glutamate (R02433, EC 2.6.1.1). Catalysed by aspartate aminotransferase: DK62_2039.
- Pyruvate <=> D-Alanine. D-Alanine + 2-Oxoglutarate <=> Pyruvate + D-Glutamate (R01148, EC 2.6.1.21). Catalysed by D-alanine transaminase: DK62_2521.
- D-Alanine <=> D-Alanyl-D-alanine. ATP + 2 D-Alanine <=> ADP + Orthophosphate + D-Alanyl-D-alanine (R01150, EC 6.3.2.4). Catalysed by D-alanine-D-alanine ligase: DK62_12, ddlA (DK62_156).
- Pyruvate <=> D-Alanine. D-Amino acid + Pyruvate <=> 2-Oxo acid + D-Alanine (R01344, EC 2.6.1.21). Catalysed by D-alanine transaminase: DK62_2521.
- Pyruvate <=> Mercaptopyruvate. Mercaptopyruvate + Thioredoxin <=> Hydrogen sulfide + Pyruvate + Thioredoxin disulfide (R03105, EC 2.8.1.2). Catalysed by thiosulfate/3-mercaptopyruvate sulfurtransferase: DK62_369.
- 3-Sulfinylpyruvate <=> 3-Sulfino-L-alanine. 3-Sulfino-L-alanine + 2-Oxoglutarate <=> 3-Sulfinylpyruvate + L-Glutamate (R02619, EC 2.6.1.1). Catalysed by aspartate aminotransferase: DK62_2039.
- L-Cysteine + [Enzyme]-cysteine <=> [Enzyme]-S-sulfanylcysteine. [Enzyme]-cysteine + L-Cysteine <=> [Enzyme]-S-sulfanylcysteine + L-Alanine (R07460, EC 2.8.1.7). Catalysed by cysteine desulfurase: DK62_489.
- Mercaptopyruvate <=> L-Cysteine. L-Cysteine + 2-Oxoglutarate <=> Mercaptopyruvate + Glutamate (R00896, EC 2.6.1.1). Catalysed by aspartate aminotransferase: DK62_2039.
- Phosphoenolpyruvate <=> Pyruvate. Nucleoside triphosphate + Pyruvate <=> NDP + Phosphoenolpyruvate (R02320, EC 2.7.1.40). Catalysed by pyruvate kinase: pyk.
- Glyoxylate <=> Glycolate. Glycolate + NAD+ <=> Glyoxylate + NADH + H+ (R00717, EC 1.1.1.26). Catalysed by glyoxylate reductase: DK62_1410.
- 2-Oxoglutarate <=> Succinyl-CoA. 2-Oxoglutarate + CoA + NAD+ <=> Succinyl-CoA + CO2 + NADH + H+ (R08549, EC 1.2.1.105). Catalysed by 2-oxoglutarate dehydrogenase E1 component: sucA; dihydrolipoyl dehydrogenase: lpdA; 2-oxoglutarate dehydrogenase E2 component (dihydrolipoamide succinyltransferase): sucB.
- D-Glutamate <=> D-Glutamine. D-Glutamine + H2O <=> D-Glutamate + Ammonia (R01579, EC 3.5.1.2). Catalysed by glutaminase: glsA1; phosphoribosylformylglycinamidine synthase subunit PurQ / glutaminase: purQ.
- (3S)-Citramalyl-CoA <=> (S)-2-Methylmalate. Succinyl-CoA + (S)-2-Methylmalate <=> Succinate + (3S)-Citramalyl-CoA (R03154, EC 2.8.3.22). Catalysed by itaconate CoA-transferase: DK62_2094.
- Succinate semialdehyde <=> 2,4-Dihydroxyhept-2-enedioate. Succinate semialdehyde + Pyruvate <=> 2,4-Dihydroxyhept-2-enedioate (R01647, EC 4.1.2.52). Catalysed by 4-hydroxy-2-oxoheptanedioate aldolase: hpaI (DK62_2293), DK62_565.
- 2-Hydroxy-6-oxoocta-2,4,7-trienoate <=> 3-Vinylcatechol. 3-Vinylcatechol + Oxygen <=> 2-Hydroxy-6-oxoocta-2,4,7-trienoate (R05404, EC 1.13.11.2). Catalysed by catechol 2,3-dioxygenase: DK62_563.
- 2-Methylpropanoyl-CoA <=> 2-Methylprop-2-enoyl-CoA. 2-Methylpropanoyl-CoA + Acceptor <=> 2-Methylprop-2-enoyl-CoA + Reduced acceptor (R02661, EC 1.3.8.1, 1.3.8.7). Catalysed by butyryl-CoA dehydrogenase: DK62_2978; acyl-CoA dehydrogenase: DK62_2649.
- 2-Methylprop-2-enoyl-CoA <=> (S)-3-Hydroxyisobutyryl-CoA. 2-Methylprop-2-enoyl-CoA + H2O <=> (S)-3-Hydroxyisobutyryl-CoA (R04224, EC 4.2.1.17). Catalysed by enoyl-CoA hydratase: DK62_1403, DK62_2370, DK62_3173; 3-hydroxyacyl-CoA dehydrogenase / enoyl-CoA hydratase / 3-hydroxybutyryl-CoA epimerase: DK62_2654.
- (S)-3-Hydroxyisobutyrate <=> (S)-Methylmalonate semialdehyde. (S)-3-Hydroxyisobutyrate + NAD+ <=> (S)-Methylmalonate semialdehyde + NADH + H+ (R05066, EC 1.1.1.31). Catalysed by 3-hydroxyisobutyrate dehydrogenase: mmsB (DK62_114).
- (S)-Methylmalonate semialdehyde <=> Propanoyl-CoA. (S)-Methylmalonate semialdehyde + CoA + NAD+ <=> Propanoyl-CoA + CO2 + NADH + H+ (R00935, EC 1.2.1.27). Catalysed by malonate-semialdehyde dehydrogenase (acetylating) / methylmalonate-semialdehyde dehydrogenase: mmsA.
- (S)-Methylmalonate semialdehyde <=> Methylmalonate. (S)-Methylmalonate semialdehyde + NAD+ + H2O <=> Methylmalonate + NADH + H+ (R03869, EC 1.2.1.3). Catalysed by aldehyde dehydrogenase (NAD+): DK62_2398, DK62_2439, aldA.
